One subsystem of AGORA 1.03 Lactobacillus oris F0423, a genome-scale metabolic model of Lactobacillus oris F0423: 11 reactions and 13 genes.

reaction | equation | compartment | EC | gene rule | PMID
adenylsuccinate lyase | N6-(1,2-Dicarboxyethyl)-AMP <=> AMP + Fumarate | cytosol | 4.3.2.2 | 944562.4.peg.332 | -
adenylosuccinate lyase | (S)-2-[5-Amino-1-(5-phospho-D-ribosyl)imidazole-4-carboxamido]succinate <=> 5-Amino-1-(5-Phospho-D-ribosyl)imidazole-4-carboxamide + Fumarate | cytosol | 4.3.2.2 | 944562.4.peg.332 | -
Phosphoribosylaminoimidazolecarboxamide Formyltransferase | 10-Formyltetrahydrofolate + 5-Amino-1-(5-Phospho-D-ribosyl)imidazole-4-carboxamide <=> 5-Formamido-1-(5-phospho-D-ribosyl)imidazole-4-carboxamide + 5,6,7,8-Tetrahydrofolate | cytosol | 2.1.2.3 | 944562.4.peg.342 | -
IMP Cyclohydrolase | H2O + IMP <=> 5-Formamido-1-(5-phospho-D-ribosyl)imidazole-4-carboxamide | cytosol | 2.1.2.3, 3.5.4.10 | 944562.4.peg.342 | -
Glutamine Phosphoribosyldiphosphate Amidotransferase | L-glutamine + H2O + 5-Phospho-alpha-D-ribose 1-diphosphate => L-glutamate(1-) + Diphosphate + 5-Phospho-beta-D-ribosylamine | cytosol | 2.4.2.14 | 944562.4.peg.339 | -
phosphoribosylglycinamide synthetase | ATP + Glycine + 5-Phospho-beta-D-ribosylamine => ADP + N1-(5-Phospho-D-ribosyl)glycinamide + H+ + phosphate | cytosol | - | 944562.4.peg.343 | -
phosphoribosylglycinamide formyltransferase, irreversible | 10-Formyltetrahydrofolate + N1-(5-Phospho-D-ribosyl)glycinamide => N2-Formyl-N1-(5-phospho-D-ribosyl)glycinamide + H+ + 5,6,7,8-Tetrahydrofolate | cytosol | - | 944562.4.peg.341 | -
Phosphoribosylformylglycinamidine Synthase | ATP + N2-Formyl-N1-(5-phospho-D-ribosyl)glycinamide + L-glutamine + H2O => ADP + 2-(Formamido)-N1-(5-phospho-D-ribosyl)acetamidine + L-glutamate(1-) + H+ + phosphate | cytosol | 6.3.5.3 | 944562.4.peg.336 or 944562.4.peg.337 or 944562.4.peg.338 | -
phosphoribosylaminoimidazole synthase | ATP + 2-(Formamido)-N1-(5-phospho-D-ribosyl)acetamidine => ADP + 5-amino-1-(5-phospho-D-ribosyl)imidazole + 2 H+ + phosphate | cytosol | 6.3.3.1 | 944562.4.peg.340 | -
Phosphoribosylaminoimidazole carboxylase | 5-amino-1-(5-phospho-D-ribosyl)imidazole + ATP + Bicarbonate => 5-amino-1-(5-phospho-D-ribosyl)imidazole-4-carboxylate + ADP + H+ + phosphate | cytosol | - | 944562.4.peg.1955 or 944562.4.peg.330 or 944562.4.peg.331 | -
phosphoribosylaminoimidazolesuccinocarboxamide synthase | 5-amino-1-(5-phospho-D-ribosyl)imidazole-4-carboxylate + L-aspartate(1-) + ATP => (S)-2-[5-Amino-1-(5-phospho-D-ribosyl)imidazole-4-carboxamido]succinate + ADP + H+ + phosphate | cytosol | 6.3.2.6 | 944562.4.peg.335 | -

Subsystem: Purine synthesis